One subsystem of SRR9206407.asm1 (Gibbons-Lab/2021_microbiome_course_data), a genome-scale metabolic model of an organism or community that the file does not name: 3 reactions and 3 genes.
The model file names no subsystems; reactions are grouped by the subsystem or pathway that their identifiers have in BiGG, VMH, KEGG or MetaCyc, so a group may be only a fragment of its pathway.

- ATP + Benzoate + CoA + 4 H+ → AMP + Benzoyl-CoA + Diphosphate in the cytosol. Benzoate CoA ligase (EC 6.2.1.25), encoded by k141_56_97.
- CoA + 4 H+ + O-Succinylbenzoyl-CoA ⇌ Benzoyl-CoA + Succinyl-CoA in the cytosol. Benzoylsuccinyl-CoA thiolase, no gene assigned.
- (Hydroxymethylphenyl)succinyl-CoA + NAD+ ⇌ H+ + NADH + O-Succinylbenzoyl-CoA in the cytosol. 2-[hydroxy(phenyl)methyl]-succinyl-CoA dehydrogenase, encoded by k141_27_24 and k141_49_95.

Genes: k141_56_97, k141_27_24, k141_49_95

Subsystem: Aromatic Compound degradation